Shigellosis - Kosakonia sp. SMBL-WEM22
KEGG pathway kob05131
Organism: Kosakonia sp. SMBL-WEM22 (Prokaryotes > Bacteria > Enterobacteria > Kosakonia)
Derived from the reference map by orthology, which does not show that the pathway is active here.
Class: Human Diseases > Infectious disease: bacterial

Shigellosis, or bacillary dysentery, is an intestinal infection caused by Shigella, a genus of enterobacteria. Shigella are potential food-borne pathogens that are capable of colonizing the intestinal epithelium by exploiting epithelial-cell functions and circumventing the host innate immune response. During basolateral entry into the host-cell cytoplasm, Shigella deliver a subset of effectors into the host cells through the type III secretion system. The effectors induce membrane ruffling through the stimulation of the Rac1-WAVE-Arp2/3 pathway, enabling bacterial entry into the epithelial cells. During multiplication within the cells, Shigella secrete another subset of effectors. VirG induces actin polymerization at one pole of the bacteria, allowing the bacteria to spread intracellularly and to infect adjacent cells. OspF, OspG and IpaH(9.8) downregulate the production of proinflammatory cytokines such as IL-8, helping bacteria circumvent the innate immune response.

[Genes]
HF650_10255: flagellin [K02406]
HF650_14255: flagellin FliC [K02406]
HF650_14260: flagellin FliC [K02406]
HF650_18485: FliC/FljB family flagellin [K02406]
HF650_03240: fimbrial protein [K07345]
fimA (HF650_06185): type 1 fimbrial protein subunit FimA [K07345]
